Model Exported from COBRA Toolbox (segrelab/Prochlorococcus_Model): Oxidative Phosphorylation
Organism: Prochlorococcus marinus subsp. pastoris str. CCMP1986
13 reactions and 42 genes.

- NADP+ + H+ + 2 Reduced ferredoxin ⇌ NADPH + 2 Oxidized ferredoxin in the cytoplasm. ferredoxin---NADP+ reductase, no gene assigned.
- H2O + Diphosphate → 2 Orthophosphate in the cytoplasm. diphosphate phosphohydrolase, encoded by COBRAProtein188 [PMM0494] and COBRAProtein195 [PMM0511].
- H2O + Triphosphate ⇌ Orthophosphate + Diphosphate in the cytoplasm. Triphosphate phosphohydrolase, encoded by COBRAProtein188 [PMM0494] and COBRAProtein195 [PMM0511].
- 2 H+ + 2 Superoxide anion → Oxygen + Hydrogen peroxide in the cytoplasm. superoxide:superoxide oxidoreductase, encoded by COBRAProtein434 [PMM1294].
- NADPH [cytoplasm] + 4 H+ [cytoplasm] + Plastoquinone_p [periplasm] → NADP+ [cytoplasm] + 3 H+ p [periplasm] + Plastoquinol_p [periplasm]. NAD(P)H dehydrogenase (plastoquinone-8 & 3 protons) (periplasm), encoded by COBRAProtein57 [PMM0160] and COBRAProtein168 [PMM0435] and COBRAProtein121 [PMM0294] and COBRAProtein50 [PMM0150] and COBRAProtein229 [PMM0594] and COBRAProtein54 [PMM0157] and COBRAProtein49 [PMM0149] and COBRAProtein55 [PMM0158] and COBRAProtein64 [PMM0172] and COBRAProtein56 [PMM0159] and COBRAProtein119 [PMM0292] and COBRAProtein120 [PMM0293] and COBRAProtein220 [PMM0570] and COBRAProtein48 [PMM0145] and COBRAProtein504 [PMM1559] and COBRAProtein27 [PMM0082].
- 3 ADP [cytoplasm] + 3 Orthophosphate [cytoplasm] + 14 H+ p [periplasm] → 3 H2O [cytoplasm] + 3 ATP [cytoplasm] + 14 H+ [cytoplasm]. ATP synthase (periplasm), encoded by COBRAProtein469 [PMM1438] and COBRAProtein470 [PMM1439] and COBRAProtein474 [PMM1450] and COBRAProtein475 [PMM1451] and COBRAProtein476 [PMM1452] and COBRAProtein477 [PMM1453] and COBRAProtein478 [PMM1454] and COBRAProtein479 [PMM1455] and COBRAProtein480 [PMM1456].
- 2 H+ [cytoplasm] + 2 Ferricytochrome c p [periplasm] + Plastoquinol_p [periplasm] → 4 H+ p [periplasm] + 2 Ferrocytochrome c p [periplasm] + Plastoquinone_p [periplasm]. cytochrome b6/f complex periplasm, encoded by COBRAProtein135 [PMM0325] and COBRAProtein136 [PMM0326] and COBRAProtein179 [PMM0461] and COBRAProtein180 [PMM0462] and COBRAProtein272 [PMM0740] and COBRAProtein368 [PMM1058] and COBRAProtein398 [PMM1152].
- Oxygen [cytoplasm] + 8 H+ [cytoplasm] + 4 Ferrocytochrome c p [periplasm] → 2 H2O [cytoplasm] + 4 H+ p [periplasm] + 4 Ferricytochrome c p [periplasm]. cytochrome c oxidase, synechocystis (2 protons), encoded by COBRAProtein174 [PMM0448] and COBRAProtein170 [PMM0444] and COBRAProtein171 [PMM0445] and COBRAProtein172 [PMM0446] and COBRAProtein173 [PMM0447] and COBRAProtein300 [PMM0814].
- 2 H+ [cytoplasm] + 2 Oxidized plastocyanin p [periplasm] + Plastoquinol_p [periplasm] → 4 H+ p [periplasm] + Plastoquinone_p [periplasm] + 2 Reduced plastocyanin p [periplasm]. cytochrome b6/f complex periplasm, encoded by COBRAProtein135 [PMM0325] and COBRAProtein136 [PMM0326] and COBRAProtein179 [PMM0461] and COBRAProtein180 [PMM0462] and COBRAProtein272 [PMM0740] and COBRAProtein368 [PMM1058] and COBRAProtein398 [PMM1152].
- Oxygen [cytoplasm] + 8 H+ [cytoplasm] + 4 Reduced plastocyanin p [periplasm] → 2 H2O [cytoplasm] + 4 H+ p [periplasm] + 4 Oxidized plastocyanin p [periplasm]. cytochrome c oxidase, synechocystis (2 protons periplasm), encoded by COBRAProtein174 [PMM0448] and COBRAProtein170 [PMM0444] and COBRAProtein171 [PMM0445] and COBRAProtein172 [PMM0446] and COBRAProtein173 [PMM0447] and COBRAProtein300 [PMM0814].
- Oxygen [cytoplasm] + 2 Plastoquinol_p [periplasm] → 2 H2O [cytoplasm] + 2 Plastoquinone_p [periplasm]. cytochrome oxidase bd (plastocianine-8: 2 protons) (periplasm), encoded by COBRAProtein174 [PMM0448] and COBRAProtein170 [PMM0444] and COBRAProtein171 [PMM0445] and COBRAProtein172 [PMM0446] and COBRAProtein139 [PMM0336].
- NADPH [cytoplasm] + 4 H+ [cytoplasm] + Plastoquinone_th [unknownCompartment5] → NADP+ [cytoplasm] + 3 H+ th [unknownCompartment5] + Plastoquinol_th [unknownCompartment5]. NAD(P)H dehydrogenase (plastoquinone-8 & 3 protons) (thylakoid), encoded by COBRAProtein57 [PMM0160] and COBRAProtein168 [PMM0435] and COBRAProtein121 [PMM0294] and COBRAProtein50 [PMM0150] and COBRAProtein229 [PMM0594] and COBRAProtein54 [PMM0157] and COBRAProtein49 [PMM0149] and COBRAProtein55 [PMM0158] and COBRAProtein64 [PMM0172] and COBRAProtein56 [PMM0159] and COBRAProtein119 [PMM0292] and COBRAProtein120 [PMM0293] and COBRAProtein220 [PMM0570] and COBRAProtein48 [PMM0145] and COBRAProtein504 [PMM1559] and COBRAProtein27 [PMM0082].
- Oxygen [cytoplasm] + 2 Plastoquinol_th [unknownCompartment5] → 2 H2O [cytoplasm] + 2 Plastoquinone_th [unknownCompartment5]. cytochrome oxidase bd (plastocianine-8: 2 protons) (lumen), encoded by COBRAProtein174 [PMM0448] and COBRAProtein170 [PMM0444] and COBRAProtein171 [PMM0445] and COBRAProtein172 [PMM0446] and COBRAProtein139 [PMM0336].

Genes: COBRAProtein57, COBRAProtein168, COBRAProtein121, COBRAProtein50, COBRAProtein229, COBRAProtein54, COBRAProtein49, COBRAProtein55, COBRAProtein64, COBRAProtein56, COBRAProtein119, COBRAProtein120, COBRAProtein220, COBRAProtein48, COBRAProtein504, COBRAProtein27, COBRAProtein188, COBRAProtein195, COBRAProtein469, COBRAProtein470, COBRAProtein474, COBRAProtein475, COBRAProtein476, COBRAProtein477, COBRAProtein478, COBRAProtein479, COBRAProtein480, COBRAProtein434, COBRAProtein135, COBRAProtein136, COBRAProtein179, COBRAProtein180, COBRAProtein272, COBRAProtein368, COBRAProtein398, COBRAProtein174, COBRAProtein170, COBRAProtein171, COBRAProtein172, COBRAProtein139, COBRAProtein173, COBRAProtein300